One subsystem of 1640515.0 (lanl/friendlyNets), a genome-scale metabolic model of Candidatus Sysuimicrobiota bacterium CSP1-3: 3 reactions.
The model file names no subsystems; reactions are grouped by the subsystem or pathway that their identifiers have in BiGG, VMH, KEGG or MetaCyc, so a group may be only a fragment of its pathway.

1. rxn42332_c0
   (2R)-2-azaniumyl-4-{[(2R)-2-azaniumyl-2-carboxylatoethyl]sulfanyl}butanoate -> Homocysteine + Dehydroalanine  (cytosol)

2. rxn41492_c0
   Dehydroalanine -> 2-iminiopropanoate  (cytosol)

3. rxn44493_c0
   H2O + 2-iminiopropanoate -> NH3 + Pyruvate  (cytosol)

Subsystem: L-methionine biosynthesis I